# Vitamin B6 metabolism - Helicobacter pylori Puno120
KEGG pathway hep00750
Organism: Helicobacter pylori Puno120 (Prokaryotes > Bacteria > Campylobacterota > Helicobacter)
The steps and any description are KEGG's general ones. This genome's genes are matched to them by orthology.
Class: Metabolism > Metabolism of cofactors and vitamins

[Reactions]
  O-Phospho-4-hydroxy-L-threonine => 2-Amino-3-oxo-4-phosphonooxybutyrate. O-Phospho-4-hydroxy-L-threonine + NAD+ <=> 2-Amino-3-oxo-4-phosphonooxybutyrate + NADH + H+ (R05681, EC 1.1.1.262). Catalysed by 4-hydroxythreonine-4-phosphate dehydrogenase: pdxA (HPPN120_08020).
  2-Amino-3-oxo-4-phosphonooxybutyrate => 3-Amino-2-oxopropyl phosphate. 2-Amino-3-oxo-4-phosphonooxybutyrate <=> 3-Amino-2-oxopropyl phosphate + CO2 (R07406, EC 1.1.1.262). Catalysed by 4-hydroxythreonine-4-phosphate dehydrogenase: pdxA.
  3-Amino-2-oxopropyl phosphate => Pyridoxine phosphate. 3-Amino-2-oxopropyl phosphate + 1-Deoxy-D-xylulose 5-phosphate <=> Pyridoxine phosphate + Orthophosphate + 2 H2O (R05838, EC 2.6.99.2). Catalysed by pyridoxine 5-phosphate synthase: HPPN120_08015.
  O-Phospho-4-hydroxy-L-threonine => 4-Hydroxy-L-threonine. O-Phospho-4-hydroxy-L-threonine + H2O <=> 4-Hydroxy-L-threonine + Orthophosphate (R05086, EC 4.2.3.1). Catalysed by threonine synthase: HPPN120_00500.
